Cardiolipin Biosynthesis CL(i-12:0/i-20:0/a-13:0/a-21:0) (SMP0053669, PW054577)

Organism: Homo sapiens
Category: Disease

Summary
Cardiolipin (CL) is an important component of the inner mitochondrial membrane where it constitutes about 20% of the total lipid composition. It is essential for the optimal function of numerous enzymes that are involved in mitochondrial energy metabolism. (Wikipedia) Cardiolipin biosynthesis occurs mainly in the mitochondria, but there also exists an alternative synthesis route for CDP-diacylglycerol that takes place in the endoplasmic reticulum. This second route may supplement this pathway. All membrane-localized enzymes are coloured dark green in the image. First, dihydroxyacetone phosphate (or glycerone phosphate) from glycolysis is used by the cytosolic enzyme glycerol-3-phosphate dehydrogenase [NAD(+)] to synthesize sn-glycerol 3-phosphate. Second, the mitochondrial outer membrane enzyme glycerol-3-phosphate acyltransferase esterifies an acyl-group to the sn-1 position of sn-glycerol 3-phosphate to form 1-acyl-sn-glycerol 3-phosphate (lysophosphatidic acid or LPA). Third, the enzyme 1-acyl-sn-glycerol-3-phosphate acyltransferase converts LPA into phosphatidic acid (PA or 1,2-diacyl-sn-glycerol 3-phosphate) by esterifying an acyl-group to the sn-2 position of the glycerol backbone. PA is then transferred to the inner mitochondrial membrane to continue cardiolipin synthesis. Fourth, magnesium-dependent phosphatidate cytidylyltransferase catalyzes the conversion of PA into CDP-diacylglycerol. Fifth, CDP-diacylglycerol--glycerol-3-phosphate 3-phosphatidyltransferase synthesizes phosphatidylglycerophosphate (PGP). Sixth, phosphatidylglycerophosphatase and protein-tyrosine phosphatase dephosphorylates PGP to form phosphatidylglycerol (PG). Last, cardiolipin synthase catalyzes the synthesis of cardiolipin by transferring a phosphatidyl group from a second CDP-diacylglycerol to PG. It requires a divalent metal cation cofactor. Newly synthesized cardiolipins undergo remodeling, a process carried out by the enzyme tafazzin. A mutated tafazzin gene disrupts this post-synthetic remodeling and causes Barth syndrome (BTHS), an X-linked human disease (PMID: 16973164). BTHS patients seem to lack acyl specificity and consequently, many potential cardiolipin species can exist (PMID: 16226238).

Reactions
1. NADH + Dihydroxyacetone phosphate + Hydrogen Ion => NAD + Glycerol 3-phosphate; enzyme: Glycerol-3-phosphate dehydrogenase [NAD(+)], cytoplasmic (GPD1)
2. Isododecanoyl-CoA + Glycerol 3-phosphate => Coenzyme A + LPA(i-12:0/0:0); enzyme: Glycerol-3-phosphate acyltransferase 1, mitochondrial (GPAM)
3. LPA(i-12:0/0:0) + Isoeicosanoyl-CoA => Coenzyme A + PA(i-12:0/i-20:0); enzyme: 1-acyl-sn-glycerol-3-phosphate acyltransferase epsilon (AGPAT5)
4. Cytidine triphosphate + PA(i-12:0/i-20:0) => CDP-DG(i-12:0/i-20:0) + Pyrophosphate; enzyme: Phosphatidate cytidylyltransferase 2 (CDS2); EC 2.7.7.41
5. CDP-DG(i-12:0/i-20:0) + Glycerol 3-phosphate => Cytidine monophosphate + PGP(i-12:0/i-20:0); enzyme: CDP-diacylglycerol--glycerol-3-phosphate 3-phosphatidyltransferase, mitochondrial (PGS1); EC 2.7.8.5
6. Water + PGP(i-12:0/i-20:0) => Phosphate + PG(i-12:0/i-20:0); enzyme: Phosphatidylglycerophosphatase and protein-tyrosine phosphatase 1 (PTPMT1)
7. CDP-DG(a-13:0/a-21:0) + PG(i-12:0/i-20:0) => Cytidine monophosphate + CL(i-12:0/i-20:0/a-13:0/a-21:0); enzyme: Cardiolipin synthase (CRLS1)

Linked pathways
Glycolysis via Dihydroxyacetone phosphate

Proteins
Phosphatidate cytidylyltransferase 2 (CDS2, O95674); Cardiolipin synthase (CRLS1, Q9UJA2); CDP-diacylglycerol--glycerol-3-phosphate 3-phosphatidyltransferase, mitochondrial (PGS1, Q32NB8); Glycerol-3-phosphate acyltransferase 1, mitochondrial (GPAM, Q9HCL2); Glycerol-3-phosphate dehydrogenase [NAD(+)], cytoplasmic (GPD1, P21695); Phosphatidylglycerophosphatase and protein-tyrosine phosphatase 1 (PTPMT1, Q8WUK0); 1-acyl-sn-glycerol-3-phosphate acyltransferase epsilon (AGPAT5, Q9NUQ2)

Metabolites
CDP-DG(a-13:0/a-21:0); CDP-DG(i-12:0/i-20:0); CL(i-12:0/i-20:0/a-13:0/a-21:0); Coenzyme A; Cytidine monophosphate; Cytidine triphosphate; Dihydroxyacetone phosphate; Glycerol 3-phosphate; Hydrogen Ion; Isododecanoyl-CoA; Isoeicosanoyl-CoA; LPA(i-12:0/0:0); NAD; NADH; PA(i-12:0/i-20:0); PG(i-12:0/i-20:0); PGP(i-12:0/i-20:0); Phosphate; Pyrophosphate; Water

References
PMID 16678169, PMID 21173190, PMID 22409430, PMID 18238778, PMID 16460752, PMID 24549054, PMID 7772607, PMID 14702039, PMID 17974005